Valine, leucine and isoleucine degradation in Caldanaerobacter subterraneus subsp. tengcongensis MB4
Subsystem of KBase model GCF_000007085.1, a genome-scale metabolic model of Caldanaerobacter subterraneus subsp. tengcongensis MB4. It holds 7 reactions and 7 genes.
The model file names no subsystems; reactions are grouped by the subsystem or pathway that their identifiers have in BiGG, VMH, KEGG or MetaCyc, so a group may be only a fragment of its pathway.

1. L-Isoleucine:2-oxoglutarate aminotransferase, EC 2.6.1.42
   2-Oxoglutarate + L-Isoleucine <=> L-Glutamate + 3MOP  (cytosol)
   Genes: TTE_RS04495
   KEGG R02199

2. L-Valine:2-oxoglutarate aminotransferase, EC 2.6.1.42, 2.6.1.6
   2-Oxoglutarate + L-Valine <=> L-Glutamate + 3-Methyl-2-oxobutanoate  (cytosol)
   Genes: TTE_RS04495
   KEGG R01214

3. L-Leucine:2-oxoglutarate aminotransferase, EC 2.6.1.42, 2.6.1.6, 2.6.1.67
   2-Oxoglutarate + L-Leucine <=> L-Glutamate + 4MOP  (cytosol)
   Genes: TTE_RS04495
   KEGG R01090

4. L-leucine:NAD+ oxidoreductase(deaminating), EC 1.4.1.9
   H2O + NAD + L-Leucine <=> NADH + NH3 + H+ + 4MOP  (cytosol)
   Genes: TTE_RS10490 and TTE_RS10495
   KEGG R01088

5. L-Valine:NAD+ oxidoreductase(deaminating), EC 1.4.1.-, 1.4.1.23, 1.4.1.9
   H2O + NAD + L-Valine <=> NADH + NH3 + H+ + 3-Methyl-2-oxobutanoate  (cytosol)
   Genes: TTE_RS10490 and TTE_RS10495
   KEGG R01434

6. Methylmalonyl-CoA epimerase, EC 5.1.99.1
   L-methylmalonyl-CoA <=> D-methylmalonyl-CoA  (cytosol)
   Genes: TTE_RS11415 and TTE_RS05805
   KEGG R02765

7. (R)-Methylmalonyl-CoA CoA-carbonylmutase, EC 5.4.99.2
   L-methylmalonyl-CoA <=> Succinyl-CoA  (cytosol)
   Genes: TTE_RS05795 and TTE_RS11430
   KEGG R00833

Genes: TTE_RS04495, TTE_RS10490, TTE_RS10495, TTE_RS11415, TTE_RS05805, TTE_RS05795, TTE_RS11430